Alanine, aspartate and glutamate metabolism in Gardnerella vaginalis
Subsystem of 2702.454 (emmamglass/bacterialvaginosis_interactions), a genome-scale metabolic model of Gardnerella vaginalis. It holds 10 reactions and 14 genes.
The model file names no subsystems; reactions are grouped by the subsystem or pathway that their identifiers have in BiGG, VMH, KEGG or MetaCyc, so a group may be only a fragment of its pathway.
Identifiers like gvg:HMPREF0421_20588 are KEGG genes, often of other species, which seem to stand in for this genome's matching genes.

reaction | equation | compartment | EC | gene rule | PMID
ARGSS | Citrulline + ATP + L-Aspartate -> PPi + AMP + 2 H+ + L-Argininosuccinate | cytosol | 6.3.4.5 | gvg:HMPREF0421_20588 | -
2-(Nomega-L-arginino)succinate arginine-lyase (fumarate-forming) | L-Argininosuccinate <-> L-Arginine + Fumarate | cytosol | 4.3.2.1 | gvg:HMPREF0421_20589 | -
GOGAT | NADP + 2 L-Glutamate <-> 2-Oxoglutarate + NADPH + L-Glutamine + H+ | cytosol | 1.4.1.13 | pho:PH0876 or dps:DP0632 | -
Glutamate Dehydrogenase 2 | H2O + NADP + L-Glutamate <-> NADPH + NH3 + 2-Oxoglutarate + H+ | cytosol | 1.4.1.3, 1.4.1.4 | pho:PH0876 or dps:DP0632 | -
2-oxoglutarate-glutamate aminotransferase | L-Aspartate + 2-Oxoglutarate <-> Oxaloacetate + L-Glutamate | cytosol | 2.6.1.1 | gvh:HMPREF9231_1230 | -
ALT | 2-Oxoglutarate + L-Alanine <-> Pyruvate + L-Glutamate | cytosol | 2.6.1.2 | gvg:HMPREF0421_20798 or gvh:HMPREF9231_0108 | -
Glutamate-Ammonia Ligase | ATP + NH3 + L-Glutamate -> ADP + Phosphate + L-Glutamine + H+ | cytosol | 6.3.1.2 | gvg:HMPREF0421_20521 or gvg:HMPREF0421_20432 | -
GLUN | H2O + L-Glutamine -> NH3 + L-Glutamate | cytosol | 3.5.1.2, 3.5.1.38, 6.3.5.4 | haxi:HAALTHF_04080n or gvg:HMPREF0421_20758 or gvg:HMPREF0421_20757 | -
Glucosamine--Fructose-6-Phosphate Aminotransferase (Isomerizing) | L-Glutamine + D-fructose-6-phosphate <-> L-Glutamate + D-Glucosamine phosphate | cytosol | 2.6.1.16 | gvg:HMPREF0421_20924 | -
AS | H2O + ATP + L-Aspartate + L-Glutamine -> L-Asparagine + PPi + AMP + L-Glutamate + 2 H+ | cytosol | 6.3.5.4 | mer:MMINT_07720 | -